Paracoccus_MinimalMedia_exchanges (Riemer1818/cattlelyst_models_2021): Polycyclic aromatic hydrocarbon degradation
Organism: Paracoccus denitrificans
3 reactions and 2 genes.
The model file names no subsystems; reactions are grouped by the subsystem or pathway that their identifiers have in BiGG, VMH, KEGG or MetaCyc, so a group may be only a fragment of its pathway.

reaction | equation | compartment | EC | gene rule | PMID
rxn03921_c0: rxn03921 | H2O + NAD + 1-Hydroxy-2-naphthaldehyde <-> NADH + 2 H+ + 1-Hydroxy-2-naphthoate | cytosol_0 | 1.2.1.- | fig|266.10.peg.2539 | -
rxn03490_c0: benzene 1 4 dicarboxylate NADH oxygen oxidoreductase 1 2 hydroxylating | NADH + O2 + H+ + Terephthalate <-> NAD + Terephthalate-1,2-cis-dihydrodiol | cytosol_0 | 1.14.12.15 | fig|266.10.peg.3909 | -
rxn03915_c0: 2 formylbenzoate NAD plus oxidoreductase | H2O + NAD + o-Formylbenzoic acid <-> NADH + 2 H+ + Phthalate | cytosol_0 | 1.2.1.78 | fig|266.10.peg.2539 | -

Genes: fig|266.10.peg.2539, fig|266.10.peg.3909